Phenylalanine metabolism in Escherichia coli G58 1
Subsystem of AGORA2 Escherichia coli G58 1, a genome-scale metabolic model of Escherichia coli G58 1, version 2.01. It holds 34 reactions and 38 genes.

- 3-hydroxycinnamic acid + H+ + NADH + O2 => 2,3-dihydroxicinnamic acid + H2O + NAD+ in the cytosol. 3-hydroxycinnamate hydroxylase (EC 1.14.13.-), encoded by BE95_RS19175. MetaNetX MNXR156.
- 2,3-dihydroxicinnamic acid + O2 => H+ + 2-hydroxy-6-ketononatrienedioate in the cytosol. 2,3-dihydroxycinnamate 1,2-dioxygenase (EC 1.13.11.16), encoded by BE95_RS19170. MetaNetX MNXR1547.
- H2O + 2-hydroxy-6-ketononatrienedioate => Fumarate + H+ + 2-Oxopent-4-enoate in the cytosol. 2-hydroxy-6-ketononotrienedioate hydrolase (EC 3.7.1.14), encoded by BE95_RS19165. MetaNetX MNXR79300.
- H2O + 2-Oxopent-4-enoate => 4-Hydroxy-2-oxopentanoate in the cytosol. 2-oxopent-4-enoate hydratase (EC 4.2.1.80), encoded by WP_000160710.1 or BE95_RS19160. MetaNetX MNXR69594.
- 4-Hydroxy-2-oxopentanoate => Acetaldehyde + Pyruvate in the cytosol. 4-hydroxy-2-oxopentanoate aldolase (EC 4.1.3.39), encoded by (BE95_RS19150 or WP_001013499.1) or (BE95_RS19150 or WP_001013499.1). MetaNetX MNXR2997.
- 3-(3-hydroxy-phenyl)propionate + H+ + NADH + O2 => 3-(2,3-Dihydroxyphenyl)propanoate + H2O + NAD+ in the cytosol. 3-(3-hydroxy-phenyl)propionate hydroxylase (EC 1.14.13.-), encoded by BE95_RS19175. MetaNetX MNXR162.
- 3-(2,3-Dihydroxyphenyl)propanoate + O2 => H+ + 2-Hydroxy-6-oxonona-2,4-diene-1,9-dioate in the cytosol. 2,3-dihydroxypheylpropionate 1,2-dioxygenase (EC 1.13.11.16), encoded by BE95_RS19170. MetaNetX MNXR75896.
- H2O + 2-Hydroxy-6-oxonona-2,4-diene-1,9-dioate => H+ + 2-Oxopent-4-enoate + Succinate in the cytosol. 2-hydroxy-6-ketonona-2,4-dienedioic acid hydrolase (EC 3.7.1.-), encoded by BE95_RS19165. MetaNetX MNXR71753.
- trans-Cinnamate + H+ + NADH + O2 => cis-3-(3-carboxyethenyl)-3,5-cyclohexadiene-1,2-diol + NAD+ in the cytosol. Cinnamate dioxygenase (EC 1.14.12.19, 1.14.12.-), encoded by BE95_RS08940 or BE95_RS08935. MetaNetX MNXR1169.
- cis-3-(3-carboxyethenyl)-3,5-cyclohexadiene-1,2-diol + NAD+ => 2,3-dihydroxicinnamic acid + H+ + NADH in the cytosol. 2,3-dihydroxycinnamate dehydrogenase (EC 1.3.1.87), encoded by BE95_RS08925. MetaNetX MNXR1546.
- D-Erythrose 4-phosphate + H2O + Phosphoenolpyruvate => 2-Dehydro-3-deoxy-D-arabino-heptonate 7-phosphate + phosphate in the cytosol. 3-deoxy-D-arabino-heptulosonate 7-phosphate synthetase (EC 4.1.2.15), encoded by (BE95_RS12695 or BE95_RS17230 or BE95_RS08655) and unknown genes. MetaNetX MNXR1486.
- 2-Dehydro-3-deoxy-D-arabino-heptonate 7-phosphate => 3-Dehydroquinate + phosphate in the cytosol. 3-dehydroquinate synthase (EC 4.2.3.4), encoded by BE95_RS05100 or WP_000439848.1. MetaNetX MNXR1594.
- 3-Dehydroquinate => 3-Dehydroshikimate + H2O in the cytosol. 3-dehydroquinate dehydratase, irreversible (EC 4.2.1.10), encoded by BE95_RS12760. MetaNetX MNXR55233.
- 3-Dehydroshikimate + H+ + NADPH <=> NADP+ + Shikimate in the cytosol. shikimate dehydrogenase (EC 1.1.1.25), encoded by BE95_RS05620 or BE95_RS12765 or WP_000451243.1 or WP_000383475.1. MetaNetX MNXR55917.
- NAD+ + Shikimate <=> 3-Dehydroshikimate + H+ + NADH in the cytosol. shikimate:NAD+ 3-oxidoreductase, encoded by WP_000383475.1.
- ATP + Shikimate => ADP + H+ + Shikimate 5-phosphate in the cytosol. shikimate kinase (EC 2.7.1.71), encoded by 754078.3.3693_1.peg. MetaNetX MNXR4842.
- Phosphoenolpyruvate + Shikimate 5-phosphate <=> 5-O-(1-Carboxyvinyl)-3-phosphoshikimate + phosphate in the cytosol. 3-phosphoshikimate 1-carboxyvinyltransferase (EC 2.5.1.19), encoded by 754078.3.1136_6.peg. MetaNetX MNXR4464.
- 5-O-(1-Carboxyvinyl)-3-phosphoshikimate => chorismate + phosphate in the cytosol. chorismate synthase (EC 4.2.3.5), encoded by 754078.3.2649.peg. MetaNetX MNXR1160.
- chorismate => Prephenate in the cytosol. chorismate mutase (EC 5.4.99.5), encoded by 754078.3.2899_10_13.peg or 754078.3.2900_10_23.peg or 754078.3.631_10.peg. MetaNetX MNXR1159.
- L-Arogenate + 2-Oxoglutarate <=> L-glutamate + Prephenate in the cytosol. L-arogenate aminotransferase, encoded by BE95_RS06585 or WP_001375279.1.
- 2-Oxoglutarate + L-phenylalanine <=> L-glutamate + keto-phenylpyruvate in the cytosol. Phenylalanine Transaminase (EC 2.6.1.1, 2.6.1.42, 2.6.1.5, 2.6.1.57, 2.6.1.58, 2.6.1.9), encoded by 754078.3.1157_21.peg or 754078.3.2343_20.peg or 754078.3.4434_16.peg. Rhea 25155; KEGG R00694; MetaNetX MNXR102631.
- O2 + keto-phenylpyruvate => 2-Hydroxyphenylacetate + CO2 in the cytosol. Phenylpyruvate:Oxygen Oxidoreductase (Hydroxylating, Decarboxylating) (EC 1.13.11.27), encoded by BE95_RS00970 or BE95_RS00970. Rhea 31110; KEGG R01372; MetaNetX MNXR103126.
- L-Arogenate + Oxaloacetate <=> L-aspartate + Prephenate in the cytosol. L-arogenate:2-oxoglutarate aminotransferase (EC 2.6.1.57), encoded by 754078.3.1157_21.peg or 754078.3.2343_20.peg or 754078.3.4434_16.peg. MetaNetX MNXR8691.
- H+ + Prephenate => CO2 + H2O + keto-phenylpyruvate in the cytosol. prephenate dehydratase (EC 4.2.1.51), encoded by 754078.3.2899_10_13.peg. MetaNetX MNXR4404.
- NADP+ + Quinate <=> 3-Dehydroquinate + H+ + NADPH in the cytosol. L-quinate:NADP+ 3-oxidoreductase, encoded by WP_000383475.1.
- NAD+ + Quinate <=> 3-Dehydroquinate + H+ + NADH in the cytosol. Quinate:NAD+ 5-oxidoreductase, encoded by WP_000383475.1.
- H+ + Melilotate + NADH + O2 => 3-(2,3-Dihydroxyphenyl)propanoate + H2O + NAD+ in the cytosol. Melilotate 3-monooxygenase (EC 1.14.13.4), encoded by BE95_RS19175. MetaNetX MNXR7422.
- H+ + L-phenylalanine => CO2 + 2-phenylethanamine in the cytosol. L-Phenylalanine Carboxy-Lyase (EC 4.1.1.28, 4.1.1.53), encoded by WP_001005586.1 or BE95_RS02240. Rhea 19720; KEGG R00699; MetaNetX MNXR102650.
- H+ + NADH + O2 + Phenylpropanoate => cis-3-(3-carboxyethyl)-3,5-cyclohexadiene-1,2-diol + NAD+ in the cytosol. Phenylpropanoate Dioxygenase (EC 1.14.12.19), encoded by BE95_RS08940 or BE95_RS08935 or (BE95_RS08930 and BE95_RS08920). MetaNetX MNXR4410.
- cis-3-(3-carboxyethyl)-3,5-cyclohexadiene-1,2-diol + NAD+ => 3-(2,3-Dihydroxyphenyl)propanoate + H+ + NADH in the cytosol. 2,3-dihydroxyphenylpropionate dehydrogenase (EC 1.3.1.87), encoded by BE95_RS08925. MetaNetX MNXR1582.
- H2O + NAD+ + phenylacetaldehyde => 2 H+ + NADH + phenylacetate in the cytosol. Phenylacetaldehyde:NAD+ Oxidoreductase Phenylalanine Metabolism Styrene Degradation (EC 1.2.1.5), encoded by BE95_RS14190. MetaNetX MNXR652.
- ATP + CoA + phenylacetate => AMP + phenylacetyl-CoA(4-) + Diphosphate in the cytosol. Phenylacetate Coenzyme A Ligase (EC 6.2.1.30), encoded by BE95_RS14125. Rhea 20959; KEGG R02539; MetaNetX MNXR102315.
- H2O + O2 + phenylacetyl-CoA(4-) => cis-dihydrodiol derivative of phenylacetyl-CoA in the cytosol. predicted multicomponent oxygenase/reductase subunit for phenylacetic acid degradation (EC 1.14.13.149), no gene assigned.
- CoA + cis-dihydrodiol derivative of phenylacetyl-CoA + H2O => Acetyl-CoA + 3-hydroxyadipyl-CoA in the cytosol. Beta-ketoadipyl-CoA thiolase (EC 2.3.1.16), no gene assigned.

Genes: BE95_RS19175, 754078.3.2899_10_13.peg, 754078.3.2900_10_23.peg, 754078.3.631_10.peg, 754078.3.2649.peg, BE95_RS08940, BE95_RS08935, BE95_RS12695, BE95_RS17230, BE95_RS08655, BE95_RS08925, BE95_RS19170, BE95_RS05100, WP_000439848.1, BE95_RS12760, BE95_RS19165, BE95_RS19150, WP_001013499.1, BE95_RS06585, WP_001375279.1, 754078.3.1157_21.peg, 754078.3.2343_20.peg, 754078.3.4434_16.peg, WP_000160710.1, BE95_RS19160, BE95_RS14125, WP_001005586.1, BE95_RS02240, BE95_RS00970, BE95_RS08930, BE95_RS08920, 754078.3.1136_6.peg, WP_000383475.1, BE95_RS05620, BE95_RS12765, WP_000451243.1, 754078.3.3693_1.peg, BE95_RS14190